BPE_RA12 (Devlin-Moyer/macaw): Ascorbate and aldarate metabolism
Organism: an organism or community that the file does not name
4 reactions and 5 genes.

1. 5-Dehydro-4-deoxy-D-glucarate tartronate-semialdehyde-lyase (R02754), EC 4.1.2.20
   5-Dehydro-4-deoxy-D-glucarate <=> Pyruvate + 2-Hydroxy-3-oxopropanoate  (system)
   Genes: BP2774

2. rxn02346 (R03277), EC 4.1.2.20
   Pyruvate + 2-Hydroxy-3-oxopropanoate <=> 2-Dehydro-3-deoxy-D-glucarate  (system)
   Genes: BP2774

3. D-Glucuronolactone:NAD+ oxidoreductase (R02957), EC 1.2.1.3
   2 H2O + NAD+ + D-Glucuronolactone <=> NADH + H+ + D-Glucarate  (system)
   Genes: BP0207 or BP0360 or BP0465

4. rxn07486 (R07671), EC 2.7.1.194
   Ascorbate + Protein N(pi)-phospho-L-histidine <=> Protein histidine + L-Ascorbate 6-phosphate  (system)
   Genes: BP1500